De Novo Triacylglycerol Biosynthesis TG(21:0/22:0/i-20:0) (SMP0102274, PW103314)

Organism: Mus musculus
Category: Metabolic

Summary:
A triglyceride (TG, triacylglycerol, TAG, or triacylglyceride) is an ester derived from glycerol and three fatty acids. Triglycerides are the main constituents of body fat in humans and other animals, as well as vegetable fat. They are also present in the blood to enable the bidirectional transference of adipose fat and blood glucose from the liver, and are a major component of human skin oils (Wikipedia). De novo biosynthesis of triglycerides is also known as the phosphatidic acid pathway, and it is mainly associated with the liver and adipose tissue. All membrane-localized enzymes are coloured dark green in the image. First, dihydroxyacetone phosphate (or glycerone phosphate) from glycolysis is used by the cytosolic enzyme glycerol-3-phosphate dehydrogenase [NAD(+)] to synthesize sn-glycerol 3-phosphate. Second, the mitochondrial outer membrane enzyme glycerol-3-phosphate acyltransferase esterifies an acyl-group to the sn-1 position of sn-glycerol 3-phosphate to form 1-acyl-sn-glycerol 3-phosphate (lysophosphatidic acid or LPA). The next three steps are localized to the endoplasmic reticulum membrane. The enzyme 1-acyl-sn-glycerol-3-phosphate acyltransferase converts LPA into phosphatidic acid (1,2-diacyl-sn-glycerol 3-phosphate) by esterifying an acyl-group to the sn-2 position of the glycerol backbone. Next, magnesium-dependent phosphatidate phosphatase catalyzes the conversion of phosphatidic acid into diacylglycerol. Last, the enzyme diacylglycerol O-acyltransferase synthesizes triacylglycerol from diacylglycerol and a fatty acyl-CoA.

Reactions:
1. NADH + Dihydroxyacetone phosphate + Hydrogen Ion => NAD + Glycerol 3-phosphate; catalyst: Glycerol-3-phosphate dehydrogenase [NAD(+)], cytoplasmic (Gpd1)
2. Heneicosanoyl-CoA + Glycerol 3-phosphate => Coenzyme A + LPA(21:0/0:0); catalyst: Glycerol-3-phosphate acyltransferase 1, mitochondrial (Gpam)
3. Transport: LPA(21:0/0:0) [Mitochondrial Outer Membrane] => LPA(21:0/0:0) [Endoplasmic Reticulum Membrane]
4. LPA(21:0/0:0) + Docosanoyl-CoA => Coenzyme A + PA(21:0/22:0); catalyst: 1-acyl-sn-glycerol-3-phosphate acyltransferase beta (Agpat2)
5. Water + PA(21:0/22:0) => DG(21:0/22:0/0:0) + Phosphate; catalyst: Phosphatidate phosphatase LPIN1 (Lpin1)
6. Isoeicosanoyl-CoA + DG(21:0/22:0/0:0) => Coenzyme A + TG(21:0/22:0/i-20:0); catalyst: Diacylglycerol O-acyltransferase 1 (Dgat1)

Linked pathways:
Glycolysis via Dihydroxyacetone phosphate

Proteins:
Diacylglycerol O-acyltransferase 1 (Dgat1, Q9Z2A7); Glycerol-3-phosphate acyltransferase 1, mitochondrial (Gpam, Q61586); Phosphatidate phosphatase LPIN1 (Lpin1, Q91ZP3); 1-acyl-sn-glycerol-3-phosphate acyltransferase beta (Agpat2, Q8K3K7); Glycerol-3-phosphate dehydrogenase [NAD(+)], cytoplasmic (Gpd1, P13707)

Metabolites:
Coenzyme A; DG(21:0/22:0/0:0); Dihydroxyacetone phosphate; Docosanoyl-CoA; Glycerol 3-phosphate; Heneicosanoyl-CoA; Hydrogen Ion; Isoeicosanoyl-CoA; LPA(21:0/0:0); NAD; NADH; PA(21:0/22:0); Phosphate; TG(21:0/22:0/i-20:0); Water